A KEGG organism pathway
Organism: Burkholderia mallei 2002734299 (Prokaryotes > Bacteria > Betaproteobacteria > Burkholderia)
Projected from a reference pathway through KEGG orthologs, so not all of it need apply to this organism.

[Interactions and regulation (reference wiring, genes placed by orthology)]
- Sulfate/Thiosulfate is linked to the complex of cysA + cysW + cysT (relation type not given).
- Orthophosphate is linked to the complex of pstB + pstA + pstC + pstS (relation type not given).
- L-Lysine/L-Arginine/L-Ornithine is linked to the complex of BM45_1024 [argT]/BM45_2933 [argT]/BM45_3864 [argT] + BM45_3362 [hisQ]/BM45_1151 [hisQ] + BM45_1014 [hisM]/BM45_3363 [hisM]/BM45_1150 [hisM] + BM45_1015 [hisP]/BM45_3364 [hisP]/BM45_1149 [hisP] (relation type not given).
- L-Glutamine is linked to the complex of BM45_4454 [glnQ] + BM45_4453 [glnP] + BM45_4452 [glnH] (relation type not given).
- Orthophosphoric monoester is linked to the complex of phnC + phnE (relation type not given).
- L-Histidine is linked to the complex of BM45_1015 [hisP]/BM45_3364 [hisP]/BM45_1149 [hisP] + BM45_3362 [hisQ]/BM45_1151 [hisQ] + BM45_1014 [hisM]/BM45_3363 [hisM]/BM45_1150 [hisM] + BM45_1152 [hisJ] (relation type not given).
- Capsular polysaccharide is linked to the complex of BM45_2472 [kpsM] + BM45_2470 [kpsT] + BM45_2473 [kpsE] (relation type not given).
- Lipopolysaccharide is linked to the complex of BM45_917 [wzt] + BM45_916 [wzm] (relation type not given).
- Taurine is linked to the complex of BM45_3936 [tauB] + BM45_3935 [tauC] + BM45_3937 [tauA] (relation type not given).
- Alkanesulfonate is linked to the complex of BM45_1849 [ssuB]/BM45_1813 [ssuB]/BM45_80 [ssuB] + BM45_1850 [ssuC]/BM45_1812 [ssuC]/BM45_79 [ssuC] + BM45_3304 [ssuA]/BM45_81 [ssuA]/BM45_1815 [ssuA] (relation type not given).
- L-Glutamate/L-Aspartate is linked to the complex of BM45_2596 [gltL] + BM45_2598 [gltJ] + BM45_2597 [gltK] + BM45_2599 [gltI] (relation type not given).
- Lipo-oligosaccharide is linked to the complex of nodI + BM45_1833 [nodJ] (relation type not given).
- Fe3+ is linked to the complex of BM45_3677 [afuC]/BM45_2118 [afuC] + BM45_3676 [afuB]/BM45_2117 [afuB] + BM45_3675 [afuA]/BM45_2116 [afuA] (relation type not given).
- Molybdate is linked to the complex of BM45_4235 [modC] + modB/BM45_4112 [modB] + modA/BM45_871 [modA] (relation type not given).
- L-Cystine is linked to the complex of BM45_780 [tcyC] + BM45_1863 [tcyB]/BM45_781 [tcyB] + BM45_1862 [tcyA]/BM45_782 [tcyA] (relation type not given).
- Lipoprotein is linked to the complex of lolD + BM45_1236 [lolC_E_F] (relation type not given).
- Putrescine is linked to the complex of BM45_1599 [potI] + BM45_1597 [potG] + BM45_1596 [potF] + BM45_1598 [potH] (relation type not given).
- 2-Aminoethylphosphonate is linked to the complex of phnV + phnT + phnS + phnU (relation type not given).
- Lipopolysaccharide is linked to the complex of lptB + lptG + lptF (relation type not given).
- Maltose/Maltodextrin is linked to BM45_655 [malK]/BM45_789 [msmX]/BM45_3477 [msmX] (relation type not given).
- Betaine/Choline/L-Proline is linked to the complex of proV + choW + choX/BM45_4805 [proX]/BM45_4800 [proX] (relation type not given).
- Betaine/Choline/L-Proline is linked to the complex of BM45_1725 [opuA] + BM45_1724 [opuBD]/BM45_1727 [opuBD] + BM45_1723 [opuC] (relation type not given).
- Galactose oligosaccharide/Cyclomaltodextrin/Maltodextrin is linked to BM45_655 [malK]/BM45_789 [msmX]/BM45_3477 [msmX] (relation type not given).
- L-Valine/L-Leucine/L-Isoleucine is linked to the complex of BM45_2295 [livF] group (BM45_2295 [livF], BM45_1905 [livF], BM45_2962 [livF], BM45_2970 [livF], BM45_71 [livF]) + BM45_1906 [livG] group (BM45_1906 [livG], BM45_2963 [livG], BM45_2296 [livG], BM45_2971 [livG], BM45_70 [livG]) + BM45_2297 [livM]/BM45_2967 [livM]/BM45_69 [livM] + BM45_1907 [livH] group (BM45_1907 [livH], BM45_2964 [livH], BM45_2968 [livH], BM45_68 [livH]) + BM45_999 [livK] group (BM45_999 [livK], BM45_4971 [livK], BM45_2171 [livK], BM45_2965 [livK], BM45_2969 [livK], BM45_67 [livK], BM45_2938 [livK], BM45_2999 [livK], BM45_1738 [livK]) (relation type not given).
- Melibiose/Raffinose/Isomaltotriose is linked to BM45_789 [msmX]/BM45_3477 [msmX] (relation type not given).
- Mannitol/D-Sorbitol is linked to the complex of BM45_655 [malK]/BM45_789 [msmX]/BM45_3477 [msmX] + BM45_653 [smoG] + BM45_652 [smoF] + BM45_651 [smoE] (relation type not given).
- D-Methionine is linked to the complex of BM45_2344 [metN]/BM45_3810 [metN] + BM45_2343 [metI]/BM45_3809 [metI] + BM45_2342 [metQ] group (BM45_2342 [metQ], BM45_3812 [metQ], BM45_2811 [metQ], BM45_3868 [metQ]) (relation type not given).
- Urea is linked to the complex of urtE + urtD + urtC + urtB + BM45_744 [urtA] (relation type not given).
- Sucrose/Maltose/alpha,alpha-Trehalose is linked to BM45_789 [msmX]/BM45_3477 [msmX] (relation type not given).
- Oligopeptide is linked to the complex of BM45_4184 [oppF] + BM45_4185 [oppD] + BM45_4186 [oppC] + BM45_4187 [oppB] + BM45_4188 [oppA] (relation type not given).
- Dipeptide/Heme/5-Aminolevulinate is linked to the complex of BM45_325 [dppF] + BM45_326 [dppD] + BM45_328 [dppC] + BM45_329 [dppB] + BM45_224 [dppA]/BM45_330 [dppA] (relation type not given).
- alpha,alpha-Trehalose/Maltose is linked to BM45_655 [malK] (relation type not given).
- Glutathione is linked to the complex of nikE + BM45_3567 [gsiD] + BM45_3568 [gsiC] + BM45_3569 [gsiB] (relation type not given).
- Cellobiose is linked to BM45_789 [msmX]/BM45_3477 [msmX] (relation type not given).
- alpha-1,5-L-Arabinobiose/alpha-1,5-L-Arabinotriose/alpha-1,5-L-Arabinotetraose is linked to BM45_789 [msmX]/BM45_3477 [msmX] (relation type not given).
- Chitobiose is linked to BM45_789 [msmX]/BM45_3477 [msmX] (relation type not given).
- Phospholipid is linked to the complex of BM45_2744 [mlaF]/BM45_10 [mlaF] + BM45_2743 [mlaE]/BM45_11 [mlaE] + BM45_14 [mlaC]/BM45_4473 [mlaC] + mlaD/BM45_2745 [mlaD] + BM45_15 [mlaB] (relation type not given).
- Fe(III)hydroxamate is linked to the complex of BM45_1768 [fhuD] + BM45_1770 [fhuB] + BM45_1771 [fhuC] (relation type not given).
- D-Glucose/D-Mannose is linked to the complex of BM45_789 [msmX]/BM45_3477 [msmX] + BM45_788 [gtsC] + BM45_787 [gtsB] + BM45_786 [gtsA] (relation type not given).
- L-Arabinose is linked to the complex of BM45_2646 [araG] + BM45_2645 [araH] + BM45_2647 [araF] (relation type not given).
- AI-2/D-Ribose/D-Xylose is linked to the complex of BM45_3422 [rbsA]/BM45_1780 [rbsA] + BM45_3420 [rbsC]/BM45_3421 [rbsC]/BM45_1779 [rbsC] + BM45_3423 [rbsB]/BM45_4952 [rbsB]/BM45_1781 [rbsB] (relation type not given).
- Xylitol is linked to the complex of BM45_4703 [xltA] + BM45_4704 [xltB] + BM45_4705 [xltC] (relation type not given).
- sn-Glycerol 3-phosphate is linked to the complex of BM45_3120 [ugpC] + BM45_3119 [ugpE] + BM45_3118 [ugpA] + BM45_3117 [ugpB] (relation type not given).

[Genes]
- BM45_1827: sulfate ABC transporter, sulfate-binding family protein [K23163]
- cysT (BM45_1826): sulfate ABC transporter, permease protein CysT [K02046]
- cysW (BM45_1825): sulfate ABC transporter, permease protein CysW [K02047]
- cysA (BM45_1824): sulfate ABC transporter, ATP-binding family protein [K02045; EC 7.3.2.3]
- BM45_3937: substrate binding domain of ABC-type glycine betaine transport system family protein [K15551]
- BM45_3935: binding--dependent transport system inner membrane component family protein [K15552]
- BM45_3936: ABC transporter family protein [K10831; EC 7.6.2.7]
- BM45_3304: ABC transporter, substrate-binding, aliphatic sulfonates family protein [K15553]
- BM45_81: bacterial extracellular solute-binding s, 3 family protein [K15553]
- BM45_1815: NMT1-like family protein [K15553]
- BM45_1850: binding--dependent transport system inner membrane component family protein [K15554]
- BM45_1812: binding--dependent transport system inner membrane component family protein [K15554]
- BM45_79: binding--dependent transport system inner membrane component family protein [K15554]
- BM45_1849: ABC transporter family protein [K15555; EC 7.6.2.14]
- BM45_1813: ABC transporter family protein [K15555; EC 7.6.2.14]
- BM45_80: ABC transporter family protein [K15555; EC 7.6.2.14]
- modA (BM45_4233): molybdate ABC transporter, periplasmic molybdate-binding protein [K02020]
- BM45_871: bacterial extracellular solute-binding family protein [K02020]
- BM45_4112: binding--dependent transport system inner membrane component family protein [K02018]
- modB (BM45_4234): molybdate ABC transporter, permease protein [K02018]
- BM45_4235: ABC transporter family protein [K02017; EC 7.3.2.5]
- BM45_3675: bacterial extracellular solute-binding family protein [K02012]
- BM45_2116: bacterial extracellular solute-binding family protein [K02012]
- BM45_3676: binding--dependent transport system inner membrane component family protein [K02011]
- BM45_2117: binding--dependent transport system inner membrane component family protein [K02011]
- BM45_3677: ABC transporter family protein [K02010; EC 7.2.2.7]
- BM45_2118: ABC transporter family protein [K02010; EC 7.2.2.7]
- BM45_1596: bacterial extracellular solute-binding family protein [K11073]
- BM45_1599: binding--dependent transport system inner membrane component family protein [K11074]
- BM45_1598: binding--dependent transport system inner membrane component family protein [K11075]
- BM45_1597: polyamine ABC transporter, ATP-binding family protein [K11076; EC 7.6.2.16]
- phnS (BM45_3779): 2-aminoethylphosphonate ABC transporter, 2-aminoethylphosphonate binding protein [K11081]
- phnV (BM45_3776): 2-aminoethylphosphonate ABC transport system, membrane component PhnV [K11082]
- phnU (BM45_3777): 2-aminoethylphosphonate ABC transporter, permease protein [K11083]
- phnT (BM45_3778): 2-aminoethylphosphonate ABC transport system, ATP-binding component PhnT [K11084]
- BM45_4805: substrate binding domain of ABC-type glycine betaine transport system family protein [K02002]
- choX (BM45_4810): choline ABC transporter, periplasmic binding family protein [K02002]
- choX (BM45_4890): choline ABC transporter, periplasmic binding family protein [K02002]
- BM45_4800: substrate binding domain of ABC-type glycine betaine transport system family protein [K02002]
- choW (BM45_4888): choline ABC transporter, permease protein [K02001]
- proV (BM45_4887): glycine betaine/L-proline transport ATP binding subunit [K02000; EC 7.6.2.9]
- BM45_1723: substrate binding domain of ABC-type glycine betaine transport system family protein [K05845]
- BM45_1724: binding--dependent transport system inner membrane component family protein [K05846]
- BM45_1727: binding--dependent transport system inner membrane component family protein [K05846]
- BM45_1725: ABC transporter family protein [K05847; EC 7.6.2.9]
- BM45_655: ABC transporter family protein [K10111; EC 7.5.2.-]
- BM45_789: ABC transporter family protein [K10112; EC 7.5.2.-]
- BM45_3477: ABC transporter family protein [K10112; EC 7.5.2.-]
- BM45_651: bacterial extracellular solute-binding family protein [K10227]
- BM45_652: binding--dependent transport system inner membrane component family protein [K10228]
- BM45_653: binding--dependent transport system inner membrane component family protein [K10229]
- BM45_14: toluene tolerance, Ttg2 family protein [K07323]
- BM45_4473: toluene tolerance, Ttg2 family protein [K07323]
- BM45_2745: mce related family protein [K02067]
- mlaD (BM45_12): outer membrane lipid asymmetry maintenance protein MlaD [K02067]
- BM45_2743: ABC transport permease subunit [K02066]
- BM45_11: ABC transport permease subunit [K02066]
- BM45_15: STAS domain protein [K07122]
- BM45_2744: ABC transporter family protein [K02065]
- BM45_10: ABC transporter family protein [K02065]
- BM45_786: bacterial extracellular solute-binding family protein [K17315]
- BM45_787: binding--dependent transport system inner membrane component family protein [K17316]
- BM45_788: binding--dependent transport system inner membrane component family protein [K17317]
- BM45_3423: ABC sugar (Ribose) transporter, periplasmic substrate-binding subunit [K10439]
- BM45_4952: periplasmic binding domain protein [K10439]
- BM45_1781: periplasmic binding domain protein [K10439]
- BM45_3420: branched-chain amino acid transport system / permease component family protein [K10440]
- BM45_3421: putative membrane protein [K10440]
- BM45_1779: branched-chain amino acid transport system / permease component family protein [K10440]
- BM45_3422: ABC transporter family protein [K10441; EC 7.5.2.7]
- BM45_1780: ABC transporter family protein [K10441; EC 7.5.2.7]
- BM45_2647: periplasmic binding domain protein [K10537]
- BM45_2645: branched-chain amino acid transport system / permease component family protein [K10538]
- BM45_2646: ABC transporter family protein [K10539; EC 7.5.2.12]
- BM45_4705: periplasmic binding domain protein [K17205]
- BM45_4704: branched-chain amino acid transport system / permease component family protein [K17206]
- BM45_4703: ABC transporter family protein [K17207]
- BM45_3117: bacterial extracellular solute-binding family protein [K05813]
- BM45_3118: binding--dependent transport system inner membrane component family protein [K05814]
- BM45_3119: binding--dependent transport system inner membrane component family protein [K05815]
- BM45_3120: ABC transporter family protein [K05816; EC 7.6.2.10]
- pstS (BM45_2023): phosphate ABC transporter, phosphate-binding protein PstS [K02040]
- pstC (BM45_2022): phosphate ABC transporter, permease protein PstC [K02037]
- pstA (BM45_2021): phosphate ABC transporter, permease protein PstA [K02038]
- pstB (BM45_2020): phosphate ABC transporter, ATP-binding protein [K02036; EC 7.3.2.1]
- phnE (BM45_2576): phosphonate ABC transporter, permease protein PhnE [K02042]
- phnC (BM45_2573): phosphonate ABC transporter, ATP-binding protein [K02041; EC 7.3.2.2]
- BM45_1024: lysine-arginine-ornithine-binding periplasmic family protein [K10013]
- BM45_2933: bacterial extracellular solute-binding s, 3 family protein [K10013]
- BM45_3864: lysine-arginine-ornithine-binding periplasmic family protein [K10013]
- BM45_1014: amino ABC transporter, permease, 3-TM region, His/Glu/Gln/Arg/opine family domain protein [K10015]
- BM45_3363: amino ABC transporter, permease, 3-TM region, His/Glu/Gln/Arg/opine family domain protein [K10015]
- BM45_1150: amino ABC transporter, permease, 3-TM region, His/Glu/Gln/Arg/opine family domain protein [K10015]
- BM45_3362: amino ABC transporter, permease, 3-TM region, His/Glu/Gln/Arg/opine family domain protein [K10016]
- BM45_1151: amino ABC transporter, permease, 3-TM region, His/Glu/Gln/Arg/opine family domain protein [K10016]
- BM45_1015: ABC transporter family protein [K10017; EC 7.4.2.1]
- BM45_3364: ABC transporter family protein [K10017; EC 7.4.2.1]
- BM45_1149: ABC transporter family protein [K10017; EC 7.4.2.1]
- BM45_1152: lysine-arginine-ornithine-binding periplasmic family protein [K10014]
- BM45_4452: bacterial extracellular solute-binding s, 3 family protein [K10036]
- BM45_4453: amino ABC transporter, permease, 3-TM region, His/Glu/Gln/Arg/opine family domain protein [K10037]
- BM45_4454: ABC transporter family protein [K10038; EC 7.4.2.1]
- BM45_2599: bacterial extracellular solute-binding s, 3 family protein [K10001]
- BM45_2597: amino ABC transporter, permease, 3-TM region, His/Glu/Gln/Arg/opine family domain protein [K10002]
- BM45_2598: amino ABC transporter, permease, 3-TM region, His/Glu/Gln/Arg/opine family domain protein [K10003]
- BM45_2596: ABC transporter family protein [K10004; EC 7.4.2.1]
- BM45_1862: bacterial extracellular solute-binding s, 3 family protein [K02424]
- BM45_782: bacterial extracellular solute-binding s, 3 family protein [K02424]
- BM45_1863: amino ABC transporter, permease, 3-TM region, His/Glu/Gln/Arg/opine family domain protein [K10009]
- BM45_781: amino ABC transporter, permease, 3-TM region, His/Glu/Gln/Arg/opine family domain protein [K10009]
- BM45_780: ABC transporter family protein [K10010; EC 7.4.2.1]
- BM45_999: receptor ligand binding region family protein [K01999]
- BM45_4971: receptor ligand binding region family protein [K01999]
- BM45_2171: periplasmic binding domain protein [K01999]
- BM45_2965: receptor ligand binding region family protein [K01999]
- BM45_2969: periplasmic binding domain protein [K01999]
- BM45_67: periplasmic binding domain protein [K01999]
- BM45_2938: receptor ligand binding region family protein [K01999]
- BM45_2999: receptor ligand binding region family protein [K01999]
- BM45_1738: receptor ligand binding region family protein [K01999]
- BM45_1907: branched-chain amino acid transport system / permease component family protein [K01997]
- BM45_2964: branched-chain amino acid transport system / permease component family protein [K01997]
- BM45_2968: branched-chain amino acid transport system / permease component family protein [K01997]
- BM45_68: branched-chain amino acid transport system / permease component family protein [K01997]
- BM45_1906: branched-chain amino acid transport system / permease component family protein [K01995]
- BM45_2963: branched-chain amino acid transport system / permease component family protein [K01995]
- BM45_2297: branched-chain amino acid transport system / permease component family protein [K01998]
- BM45_2967: branched-chain amino acid transport system / permease component family protein [K01998]
- BM45_69: branched-chain amino acid transport system / permease component family protein [K01998]
- BM45_2296: ABC transporter family protein [K01995]
- BM45_2971: ABC transporter family protein [K01995]
- BM45_70: ABC transporter family protein [K01995]
- BM45_2295: ABC transporter family protein [K01996]
- BM45_1905: ABC transporter family protein [K01996]
- BM45_2962: ABC transporter family protein [K01996]
- BM45_2970: ABC transporter family protein [K01996]
- BM45_71: ABC transporter family protein [K01996]
- BM45_2342: lipo, YaeC family protein [K02073]
- BM45_3812: NLPA lipofamily protein [K02073]
- BM45_2811: lipo, YaeC family protein [K02073]
- BM45_3868: lipo, YaeC family protein [K02073]
- BM45_2343: binding--dependent transport system inner membrane component family protein [K02072]
- BM45_3809: binding--dependent transport system inner membrane component family protein [K02072]
- BM45_2344: ABC transporter family protein [K02071]
- BM45_3810: ABC transporter family protein [K02071]
- BM45_744: periplasmic binding domain protein [K11959]
- urtB (BM45_743): urea ABC transporter, permease protein UrtB [K11960]
- urtC (BM45_742): urea ABC transporter, permease protein UrtC [K11961]
- urtD (BM45_741): urea ABC transporter, ATP-binding protein UrtD [K11962]
- urtE (BM45_740): urea ABC transporter, ATP-binding protein UrtE [K11963]
- BM45_4188: bacterial extracellular solute-binding s, 5 Middle family protein [K15580]
- BM45_4187: binding--dependent transport system inner membrane component family protein [K15581]
- BM45_4186: binding--dependent transport system inner membrane component family protein [K15582]
- BM45_4185: hypothetical protein [K15583]
- BM45_4184: hypothetical protein [K10823]
- BM45_224: bacterial extracellular solute-binding s, 5 Middle family protein [K12368]
- BM45_330: bacterial extracellular solute-binding s, 5 Middle family protein [K12368]
- BM45_329: binding--dependent transport system inner membrane component family protein [K12369]
- BM45_328: binding--dependent transport system inner membrane component family protein [K12370]
- BM45_326: hypothetical protein [K12371]
- BM45_325: hypothetical protein [K12372]
- BM45_3569: bacterial extracellular solute-binding s, 5 Middle family protein [K13889]
- BM45_3568: binding--dependent transport system inner membrane component family protein [K13890]
- BM45_3567: binding--dependent transport system inner membrane component family protein [K13891]
- nikE (BM45_3570): nickel import ATP-binding protein NikE [K13892]
- BM45_1313: bacterial extracellular solute-binding s, 5 Middle family protein [K13893]
- BM45_1314: binding--dependent transport system inner membrane component family protein [K13894]
- BM45_1315: binding--dependent transport system inner membrane component family protein [K13895]
- nikE (BM45_1316): nickel import ATP-binding protein NikE [K13896]
- BM45_1768: periplasmic binding family protein [K23227]
- BM45_1770: fecCD transport family protein [K23228]
- BM45_1771: ABC transporter family protein [K10829; EC 7.2.2.16]
- BM45_2473: chain length determinant family protein [K10107]
- BM45_2472: ABC-2 type transporter family protein [K09688]
- BM45_2470: ABC transporter family protein [K09689; EC 7.6.2.12]
- BM45_916: ABC-2 type transporter family protein [K09690]
- BM45_917: ABC transporter family protein [K09691; EC 7.5.2.14]
- BM45_1833: ABC-2 type transporter, NodJ family protein [K09694]
- nodI (BM45_1832): nodulation ABC transporter NodI [K09695]
- BM45_1236: liporeleasing system, transmembrane, LolC/E family protein [K09808]
- lolD (BM45_1237): liporeleasing system, ATP-binding protein [K09810; EC 7.6.2.-]
- lptF (BM45_1085): LPS export ABC transporter permease LptF [K07091]
- lptG (BM45_1084): LPS export ABC transporter permease LptG [K11720]
- lptB (BM45_2885): LPS export ABC transporter ATP-binding protein [K06861; EC 7.5.2.5]
- msbA (BM45_2241): lipid A export permease/ATP-binding protein MsbA [K11085; EC 7.5.2.6]
- BM45_3541: ABC transporter family protein [K13409]
- BM45_3080: ABC transporter family protein [K13409]
- BM45_529: ABC transporter family protein [K24821]
- BM45_1766: cyclic peptide transporter family protein [K06160]
- BM45_5: ABC transporter family protein [K02471]

The pathway described above: ABC transporters - Burkholderia mallei 2002734299
KEGG pathway bmab02010
Class: Environmental Information Processing > Membrane transport
